One subsystem of 1749074.0 (lanl/friendlyNets), a genome-scale metabolic model of Mycoplasma sp. (ex Biomphalaria glabrata): 3 reactions and 4 genes.
The model file names no subsystems; reactions are grouped by the subsystem or pathway that their identifiers have in BiGG, VMH, KEGG or MetaCyc, so a group may be only a fragment of its pathway.

1. propanoyl-CoA:formate C-propanoyltransferase, EC 2.3.1.-, 2.3.1.54
   2-Oxobutyrate + CoA <-> Formate + Propionyl-CoA  (cytosol)
   Genes: WP_085056422.1 or WP_085056420.1

2. propanoyl-CoA:phosphate propanoyltransferase, EC 2.3.1.-, 2.3.1.222, 2.3.1.8
   Phosphate + Propionyl-CoA <-> Propionyl phosphate + CoA  (cytosol)
   Genes: WP_085056150.1

3. Propane-1,3-diol:NAD+ 1-oxidoreductase, EC 1.1.1.1, 1.1.1.202
   Propanal + NADH + H+ <-> Optal + NAD  (cytosol)
   Genes: WP_085056423.1

Subsystem: Propanoate metabolism